EMBL GEMs Lactobacillus ingluviei str Autruche 4: Lipopolysaccharide Biosynthesis / Recycling
Organism: Lactobacillus ingluviei str Autruche 4
15 reactions and 1 gene.
The model file names no subsystems; reactions are grouped by the subsystem or pathway that their identifiers have in BiGG, VMH, KEGG or MetaCyc, so a group may be only a fragment of its pathway.

reaction | equation | compartment | EC | gene rule | PMID
KDOPS: 3-deoxy -D-manno-octulosonic -acid 8-phosphate synthase | D-Arabinose 5-phosphate + H2O + Phosphoenolpyruvate → 3-Deoxy-D-manno-octulosonate 8-phosphate + Phosphate | cytosol | 2.5.1.55 | - | -
KDOPP: 3-deoxy-manno-octulosonate-8-phosphatase | H2O + 3-Deoxy-D-manno-octulosonate 8-phosphate → 3-Deoxy-D-manno-2-octulosonate + Phosphate | cytosol | 3.1.3.45 | - | -
KDOCT2: 3-deoxy-manno-octulosonate cytidylyltransferase | CTP + 3-Deoxy-D-manno-2-octulosonate → CMP-3-deoxy-D-manno-octulosonate + Diphosphate | cytosol | 2.7.7.38 | - | -
MOAT: 3-deoxy-D-manno-octulosonic acid transferase | CMP-3-deoxy-D-manno-octulosonate + 2,3,2'3'-Tetrakis(beta-hydroxymyristoyl)-D-glucosaminyl-1,6-beta-D-glucosamine 1,4'-bisphosphate → CMP + H+ + KDO-lipid IV(A) | cytosol | 2.4.99.12 | - | -
MOAT2: 3-deoxy-D-manno-octulosonic acid transferase | CMP-3-deoxy-D-manno-octulosonate + KDO-lipid IV(A) → CMP + H+ + KDO(2)-lipid IV(A) | cytosol | 2.4.99.13 | - | -
EDTXS3: Endotoxin Synthesis (palmitoleoyl ACP) | Cis-hexadec-9-enoyl-[acyl-carrier protein] (n-C16:1) + KDO(2)-lipid IV(A) → Acyl carrier protein + KDO(2)-lipid IV(A) with palmitoleoyl | cytosol | - | - | -
UAGAAT: UDP-N-acetylglucosamine acyltransferase | (R)-3-Hydroxytetradecanoyl-[acyl-carrier protein] + UDP-N-acetyl-D-glucosamine ⇌ Acyl carrier protein + UDP-3-O-(3-hydroxytetradecanoyl)-N-acetylglucosamine | cytosol | 2.3.1.129 | - | -
UHGADA: UDP-3-O-acetylglucosamine deacetylase | H2O + UDP-3-O-(3-hydroxytetradecanoyl)-N-acetylglucosamine → Acetate + UDP-3-O-(3-hydroxytetradecanoyl)-D-glucosamine | cytosol | 3.5.1.108 | - | -
U23GAAT: UDP-3-O-(3-hydroxymyristoyl)glucosamine acyltransferase | (R)-3-Hydroxytetradecanoyl-[acyl-carrier protein] + UDP-3-O-(3-hydroxytetradecanoyl)-D-glucosamine → Acyl carrier protein + H+ + UDP-2,3-bis(3-hydroxytetradecanoyl)glucosamine | cytosol | 2.3.1.191 | - | -
LPADSS: Lipid A disaccaride synthase | 2,3-Bis(3-hydroxytetradecanoyl)-beta-D-glucosaminyl 1-phosphate + UDP-2,3-bis(3-hydroxytetradecanoyl)glucosamine → H+ + Lipid A Disaccharide + UDP | cytosol | 2.4.1.182 | - | -
TDSK: Tetraacyldisaccharide 4'kinase | ATP + Lipid A Disaccharide → ADP + H+ + 2,3,2'3'-Tetrakis(beta-hydroxymyristoyl)-D-glucosaminyl-1,6-beta-D-glucosamine 1,4'-bisphosphate | cytosol | 2.7.1.130 | - | -
USHD: UDP-sugar hydrolase | H2O + UDP-2,3-bis(3-hydroxytetradecanoyl)glucosamine → 2 H+ + 2,3-Bis(3-hydroxytetradecanoyl)-beta-D-glucosaminyl 1-phosphate + UMP | cytosol | 3.6.1.54 | - | -
EDTXS4: Endotoxin Synthesis (myristoyl transferase) | KDO(2)-lipid IV(A) with palmitoleoyl + Myristoyl-ACP (n-C14:0ACP) → Acyl carrier protein + Cold adapted KDO(2)-lipid (A) | cytosol | - | - | -
LIPACabcpp: Lipid (cold) A transport via ABC system (periplasm) | ATP [cytosol] + H2O [cytosol] + Cold adapted KDO(2)-lipid (A) [cytosol] → ADP [cytosol] + H+ [cytosol] + Phosphate [cytosol] + Cold adapted KDO(2)-lipid (A) [periplasm] | several | - | WP_019205272.1 | -
CLIPAabctex: Cold lipid A transport via ABC system (periplasm to extracellular) | ATP [cytosol] + H2O [cytosol] + Cold adapted KDO(2)-lipid (A) [periplasm] → ADP [cytosol] + H+ [cytosol] + Phosphate [cytosol] + Cold adapted KDO(2)-lipid (A) [extracellular space] | several | - | - | -